Shigella flexneri 2a str. 2457T SEED model (ModelSEED/ProjectNotebooks): Pyridoxin (Vitamin B6) Biosynthesis
Organism: Shigella flexneri 2a str. 2457T
10 reactions and 9 genes.

1. ATP:pyridoxal 5'-phosphotransferase (rxn00124), EC 2.7.1.35
   ATP + Pyridoxal <-> ADP + Pyridoxal phosphate  (cytosol)
   Genes: peg.1580 or peg.2241

2. D-erythrose 4-phosphate:NAD+ oxidoreductase (rxn01331), EC 1.2.1.72
   H2O + NAD + D-Erythrose4-phosphate <-> NADH + 2 H+ + 4-Phosphoerythronate  (cytosol)
   Genes: peg.1388 or peg.2664

3. 4-phospho-D-erythronate:NAD+ 2-oxidoreductase (rxn02939), EC 1.1.1.290
   NAD + 4-Phosphoerythronate <-> NADH + H+ + 2-Oxo-3-hydroxy-4-phosphobutanoate  (cytosol)
   Genes: peg.2175

4. O-Phospho-4-hydroxy-L-threonine:2-oxoglutarate aminotransferase (rxn03445), EC 2.6.1.52
   2-Oxoglutarate + 4-(Phosphonooxy)-threonine <-> L-Glutamate + 2-Oxo-3-hydroxy-4-phosphobutanoate  (cytosol)
   Genes: peg.870

5. ATP:pyridoxal 5'-phosphotransferase (rxn01807), EC 2.7.1.35
   ATP + PM <-> ADP + Pyridoxamine phosphate  (cytosol)
   Genes: peg.1580 or peg.2241

6. Pyridoxamine-5'-phosphate:oxygen oxidoreductase (deaminating) (rxn00208), EC 1.4.3.5
   H2O + O2 + Pyridoxamine phosphate -> NH3 + Pyridoxal phosphate + H2O2  (cytosol)
   Genes: peg.1582

7. ATP:pyridoxal 5'-phosphotransferase (rxn01396), EC 2.7.1.35
   ATP + Pyridoxol <-> ADP + Pyridoxine phosphate  (cytosol)
   Genes: peg.1580 or peg.2241

8. Pyridoxine 5-phosphate:oxygen oxidoreductase (deaminating) (rxn00209), EC 1.4.3.5
   O2 + Pyridoxine phosphate -> Pyridoxal phosphate + H2O2  (cytosol)
   Genes: peg.1582

9. pyridoxine 5'-phosphate synthase (rxn04070), EC 2.6.99.2
   1-deoxy-D-xylulose5-phosphate + 3-Amino-2-oxopropyl phosphate -> 2 H2O + Phosphate + 2 H+ + Pyridoxine phosphate  (cytosol)
   Genes: peg.2395

10. NAD-dependent threonine 4-phosphate dehydrogenase (rxn03951), EC 1.1.1.262
   NAD + 4-(Phosphonooxy)-threonine <-> NADH + H+ + 2-Amino-3-oxo-4-phosphonooxybutyrate  (cytosol)
   Genes: peg.48